AGORA2 Staphylococcus aureus subsp aureus NN50: Peptide metabolism
Organism: Staphylococcus aureus subsp aureus NN50
18 reactions and 3 genes.

reaction | equation | compartment | EC | gene rule | PMID
Hydrolysis of L-alanyl-L-aspartate | L-alanyl-L-aspartate + H2O <=> L-alanine + L-aspartate | cytosol | 3.4.11.23 | NN50_RS00490 or NN50_RS04315 or NN50_RS09195 | -
Hydrolysis of L-alanyl-L-glutamine | L-alanyl-L-glutamine + H2O <=> L-alanine + L-glutamine | cytosol | 3.4.11.23 | NN50_RS00490 or NN50_RS04315 or NN50_RS09195 | -
Hydrolysis of L-alanyl-L-glutamate | L-alanyl-L-glutamate + H2O <=> L-alanine + L-glutamate | cytosol | 3.4.11.23 | NN50_RS00490 or NN50_RS04315 or NN50_RS09195 | -
Hydrolysis of L-alanylglycine | L-alanylglycine + H2O <=> L-alanine + Glycine | cytosol | 3.4.11.23 | NN50_RS00490 or NN50_RS04315 or NN50_RS09195 | -
Hydrolysis of L-alanyl-L-histidine | L-alanyl-L-histidine + H2O <=> L-alanine + L-histidine | cytosol | 3.4.11.23 | NN50_RS00490 or NN50_RS04315 or NN50_RS09195 | -
Hydrolysis of L-alanyl-L-leucine | L-alanyl-L-leucine + H2O <=> L-alanine + L-leucine | cytosol | 3.4.11.23 | NN50_RS00490 or NN50_RS04315 or NN50_RS09195 | -
Hydrolysis of L-alanyl-L-threonine | L-alanyl-L-threonine + H2O <=> L-alanine + L-threonine | cytosol | 3.4.11.23 | NN50_RS00490 or NN50_RS04315 or NN50_RS09195 | -
Hydrolysis of L-methionyl-L-alanine | H2O + L-methionyl-L-alanine <=> L-alanine + L-methionine | cytosol | 3.4.11.23 | NN50_RS00490 or NN50_RS04315 or NN50_RS09195 | -
Hydrolysis of Glycyl-L-methionine | Glycyl-L-methionine + H2O <=> Glycine + L-methionine | cytosol | 3.4.11.23 | NN50_RS00490 or NN50_RS04315 or NN50_RS09195 | -
Hydrolysis of Glycyl-L-asparagine | Glycyl-L-asparagine + H2O <=> L-asparagine + Glycine | cytosol | 3.4.11.23 | NN50_RS00490 or NN50_RS04315 or NN50_RS09195 | -
Hydrolysis of Glycyl-L-aspartate | Glycyl-L-aspartate + H2O <=> L-aspartate + Glycine | cytosol | 3.4.11.23 | NN50_RS00490 or NN50_RS04315 or NN50_RS09195 | -
Hydrolysis of Glycyl-L-glutamine | Glycyl-L-glutamine + H2O <=> L-glutamine + Glycine | cytosol | 3.4.11.23 | NN50_RS00490 or NN50_RS04315 or NN50_RS09195 | -
Hydrolysis of Glycyl-L-glutamate | Glycyl-L-glutamate + H2O <=> L-glutamate + Glycine | cytosol | 3.4.11.23 | NN50_RS00490 or NN50_RS04315 or NN50_RS09195 | -
Hydrolysis of Glycylleucine | Glycylleucine + H2O <=> Glycine + L-leucine | cytosol | 3.4.11.2 | NN50_RS00490 or NN50_RS04315 or NN50_RS09195 | -
Hydrolysis of Glycylphenylalanine | Glycylphenylalanine + H2O <=> Glycine + L-phenylalanine | cytosol | 3.4.11.2 | NN50_RS00490 or NN50_RS04315 or NN50_RS09195 | -
Hydrolysis of Prolylglycine | Glycylproline + H2O <=> Glycine + L-proline | cytosol | 3.4.13.18 | NN50_RS00490 or NN50_RS04315 or NN50_RS09195 | -
Hydrolysis of Glycyl-L-tyrosine | Glycyl-L-tyrosine + H2O <=> Glycine + L-tyrosine | cytosol | 3.4.11.23 | NN50_RS00490 or NN50_RS04315 or NN50_RS09195 | -
Gly-Cys aminopeptidase | Gly-Cys + H2O => L-cysteine + Glycine | cytosol | - | NN50_RS00490 or NN50_RS04315 or NN50_RS09195 | -